Cecum.out.p_ctg.gfa.seq.fa.len.linear.fa.bin.684 (ParkinsonLab/ChickenGIT_modeling): (-)-dehydrodiconiferyl alcohol degradation
Organism: an organism or community that the file does not name
5 reactions and 1 gene.

- H2O + NAD + Benzaldehyde ⇌ 2 H+ + NADH + Benzoate in the cytosol. Benzaldehyde:NAD+ oxidoreductase (EC 1.2.1.29), no gene assigned.
- H2O + NAD + Gentisate aldehyde ⇌ 2 H+ + NADH + Gentisate in the cytosol. Gentisate aldehyde:NAD+ oxidoreductase (EC 1.2.1.29), no gene assigned.
- H2O + NAD + 4-Hydroxyphenylacetaldehyde ⇌ 2 H+ + NADH + 4-Hydroxyphenylacetate in the cytosol. 4-Hydroxyphenylacetaldehyde:NAD+ oxidoreductase (EC 1.2.1.5), no gene assigned.
- H2O + NAD + Protocatechuatealdehyde ⇌ 2 H+ + NADH + Homoprotocatechuate in the cytosol. 3,4-Dihydroxyphenylacetaldehyde:NAD+ oxidoreductase (EC 1.2.1.5), encoded by sequence_2_65642_64101.
- H2O + NAD + Cuminaldehyde ⇌ 2 H+ + NADH + p-Cumate in the cytosol. p-cumic aldehyde:NAD+ oxidoreductase (EC 1.2.1.29), no gene assigned.